EMBL GEMs Pseudobutyrivibrio ruminis HUN009: Anaplerotic Reactions
Organism: Pseudobutyrivibrio ruminis HUN009
5 reactions and 5 genes.
The model file names no subsystems; reactions are grouped by the subsystem or pathway that their identifiers have in BiGG, VMH, KEGG or MetaCyc, so a group may be only a fragment of its pathway.

1. Malic enzyme (NAD) (ME1), EC 1.1.1.39
   L-Malate + Nicotinamide adenine dinucleotide => CO2 + Nicotinamide adenine dinucleotide - reduced + Pyruvate  (cytosol)
   Genes: WP_033153786.1

2. Malic enzyme (NADP) (ME2), EC 1.1.1.40
   L-Malate + Nicotinamide adenine dinucleotide phosphate => CO2 + Nicotinamide adenine dinucleotide phosphate - reduced + Pyruvate  (cytosol)
   Genes: WP_033153786.1

3. Inorganic diphosphatase (PPA), EC 3.6.1.1
   H2O + Diphosphate => H+ + 2 Phosphate  (cytosol)
   Genes: WP_033153784.1 or WP_033154014.1 or WP_033154273.1

4. Inorganic triphosphatase (PPA2), EC 3.6.1.25
   H2O + Inorganic triphosphate => H+ + Phosphate + Diphosphate  (cytosol)
   Genes: WP_033154014.1 or WP_033154273.1

5. Phosphoenolpyruvate carboxykinase (PPCK), EC 4.1.1.49
   ATP + Oxaloacetate => ADP + CO2 + Phosphoenolpyruvate  (cytosol)
   Genes: WP_033153902.1

Genes: WP_033153786.1, WP_033153784.1, WP_033154014.1, WP_033154273.1, WP_033153902.1